One subsystem of bin_019 (David-Lee86/min-com-choc), a genome-scale metabolic model of an organism or community that the file does not name: 11 reactions and 6 genes.

1. RXN-22700
   L-cysteine + a [TusA]-L-cysteine → L-alanine + a [TusA sulfur-carrier protein]-S-sulfanyl-L-cysteine  (cytosol)
   Genes: (bin_019_contig15_801246_802745_-) or (bin_019_contig27_118861_120075_+)

2. aldose 1-epimerase
   a [TusA sulfur-carrier protein]-S-sulfanyl-L-cysteine + a [TusD]-L-cysteine → a [TusA]-L-cysteine + a [TusD sulfur-carrier protein]-S-sulfanyl-L-cysteine  (cytosol)

3. RXN-18708
   a [TusD sulfur-carrier protein]-S-sulfanyl-L-cysteine + a [TusE sulfur carrier protein]-L-cysteine → a [TusD]-L-cysteine + a [TusE sulfur carrier protein]-S-sulfanylcysteine  (cytosol)

4. RXN-22699
   a [TusE sulfur carrier protein]-S-sulfanylcysteine + a [tRNA-uridine 2-sulfurtransferase]-L-cysteine → a [tRNA-uridine 2-sulfurtransferase]-S-sulfanyl-L-cysteine + a [TusE sulfur carrier protein]-L-cysteine  (cytosol)

5. RXN0-2023
   a uridine34 in tRNA + a [tRNA-uridine 2-sulfurtransferase]-S-sulfanyl-L-cysteine + ATP + a reduced two electron carrier → a 2-thiouridine34 in tRNA + a [tRNA-uridine 2-sulfurtransferase]-L-cysteine + AMP + diphosphate + an oxidized electron carrier + H+  (cytosol)
   Genes: bin_019_contig20_182738_183817_+

6. RXN-18710
   a 2-thiouridine34 in tRNA + GTP + a 5,10-methylenetetrahydrofolate + glycine + H2O + an oxidized electron carrier → a 5-carboxymethylaminomethyl-2-thiouridine34 in tRNA + GDP + phosphate + a 7,8-dihydrofolate + 2 H+ + a reduced two electron carrier  (cytosol)

7. RXN0-7081
   a 5-carboxymethylaminomethyl-2-thiouridine34 in tRNA + H2O + FAD + 2 H+ → a 5-(aminomethyl)-2-thiouridine34 in tRNA + glyoxylate + FADH2  (cytosol)

8. tRNA (5-methylaminomethyl-2-thiouridylate)-methyltransferase
   S-adenosyl-L-methionine + a 5-(aminomethyl)-2-thiouridine34 in tRNA → S-adenosyl-L-homocysteine + a 5-[(methylamino)methyl]-2-thiouridine34 in tRNA + H+  (cytosol)
   Genes: (bin_019_contig21_101859_102920_-) or (bin_019_contig21_101012_101287_-) or (bin_019_contig21_101437_101823_-) or (bin_019_contig20_182738_183817_+)

9. RXN-20755
   geranyl diphosphate + a 5-[(methylamino)methyl]-2-thiouridine34 in tRNA → a 5-methylaminomethyl-2-(S-geranyl)thiouridine34 in tRNA + diphosphate  (cytosol)

10. RXN-20756
   selenophosphate + a 5-methylaminomethyl-2-(S-geranyl)thiouridine34 in tRNA → a 5-methylaminomethyl-2-(Se-phospho)selenouridine34 in tRNA + (2E)-3,7-dimethylocta-2,6-diene-1-thiol  (cytosol)

11. RXN-20757
   a 5-methylaminomethyl-2-(Se-phospho)selenouridine34 in tRNA + H2O → a 5-methylaminomethyl-2-selenouridine34 in tRNA + phosphate  (cytosol)

Subsystem: tRNA-uridine 2-thiolation and selenation (bacteria)